One subsystem of AGORA2 Staphylococcus aureus subsp aureus C101, a genome-scale metabolic model of Staphylococcus aureus subsp aureus C101, version 2.01: 13 reactions and 12 genes.

reaction | equation | compartment | EC | gene rule | PMID
3,4-Dihydroxy-2-butanone-4-phosphate synthase | D-ribulose 5-phosphate(2-) → 3,4-dihydroxy-2-butanone 4-phosphate + Formate + H+ | cytosol | 4.1.99.12 | 585149.6.1934_6.peg | -
riboflavin synthase | 4-(1-D-Ribitylamino)-5-aminouracil + 3,4-dihydroxy-2-butanone 4-phosphate → 6,7-Dimethyl-8-(1-D-ribityl)lumazine + 2 H2O + phosphate | cytosol | 2.5.1.9 | 585149.6.1933_8.peg | -
riboflavin synthase | 2 6,7-Dimethyl-8-(1-D-ribityl)lumazine → 4-(1-D-Ribitylamino)-5-aminouracil + Riboflavin | cytosol | 2.5.1.9 | 585149.6.1935_10.peg | -
Riboflavin Kinase | ATP + Riboflavin → ADP + FMN + H+ | cytosol | 2.7.1.26 | 585149.6.1362_19_17.peg | -
FMN Adenylyltransferase | ATP + FMN + H+ → FAD + Diphosphate | cytosol | 2.7.7.2 | 585149.6.1362_19_17.peg | -
diaminohydroxyphosphoribosylaminopryrimidine deaminase (25drapp) | 2,5-Diamino-6-(ribosylamino)-4-(3H)-pyrimidinone 5-phosphate + H2O + H+ → 5-Amino-6-(5-phosphoribosylamino)uracil + Ammonium | cytosol | 3.5.4.26 | 585149.6.1936_2_5.peg | -
5-amino-6-(5-phosphoribosylamino)uracil reductase | 5-Amino-6-(5-phosphoribosylamino)uracil + H+ + NADPH → 5-Amino-6-(5-phosphoribitylamino)uracil + NADP+ | cytosol | 1.1.1.193 | 585149.6.1936_2_5.peg | -
pyrimidine phosphatase | 5-Amino-6-(5-phosphoribitylamino)uracil + H2O → 4-(1-D-Ribitylamino)-5-aminouracil + phosphate | cytosol | 3.1.3.- | 585149.6.1036.peg | -
Ferroxidase | 4 Fe2+ + 4 H+ + O2 → 4 Fe3+ + 2 H2O | cytosol | 1.16.3.1 | SARG_RS15630 | -
GTP cyclohydrolase II | GTP + 3 H2O → 2,5-Diamino-6-hydroxy-4-(5-phosphoribosylamino)-pyrimidine + Formate + 2 H+ + Diphosphate | cytosol | 3.5.4.25 | 585149.6.1934_6.peg | -
diaminohydroxyphosphoribosylaminopyrimidine deaminase | 2,5-Diamino-6-hydroxy-4-(5-phosphoribosylamino)-pyrimidine + H2O + H+ → 5-Amino-6-(5-phosphoribosylamino)uracil + Ammonium | cytosol | 3.5.4.26 | SARG_RS13725 and SARG_RS13725 | -
GTP diphosphokinase | ATP + GTP → AMP + Guanosine 3-diphosphate 5-triphosphate + H+ | cytosol | 2.7.6.5 | SARG_RS13115 or (SARG_RS09615 or SARG_RS17405) | -
5-Nucleotidase (dTMP) | H2O + NMN → phosphate + N-Ribosylnicotinamide | cytosol | 3.1.3.35, 3.1.3.5, 3.1.3.89 | SARG_RS05515 | -

Genes: 585149.6.1936_2_5.peg, 585149.6.1934_6.peg, SARG_RS13725, SARG_RS15630, 585149.6.1362_19_17.peg, SARG_RS13115, SARG_RS09615, SARG_RS17405, SARG_RS05515, 585149.6.1036.peg, 585149.6.1933_8.peg, 585149.6.1935_10.peg

Subsystem: Vitamin B2 metabolism